One subsystem of iMM904_NADcorrected_1127_FTHFLm (tlawrence3/Tasmanian-Devil), a genome-scale metabolic model of Saccharomyces cerevisiae S288C: 30 reactions and 29 genes.

reaction | equation | compartment | EC | gene rule | PMID
Choline kinase | ATP + Choline -> ADP + Choline_phosphate + H | cytoplasm | 2.7.1.32 | CKI1 [YLR133W] | -
choline phosphate cytididyltransferase | Choline_phosphate + CTP + H -> CDPcholine + Diphosphate | cytoplasm | 2.7.7.15 | PCT1 [YGR202C] | -
diacylglycerol cholinephosphotransferase yeast specific | 0.01 1 2 Diacylglycerol yeast specific + CDPcholine -> CMP + H + 0.01 Phosphatidylcholine yeast specific | cytoplasm | - | CPT1 [YNL130C] or EPT1 [YHR123W] | -
CDP Diacylglycerol synthetase yeast specific mitochondrial | CTP + H + 0.01 Phosphatidate yeast specific <-> 0.01 CDPdiacylglycerol yeast specific + Diphosphate | mitochondrion | - | CDS1 [YBR029C] | -
phosphatidylserine synthase yeast specific mitochondrial | 0.01 CDPdiacylglycerol yeast specific + L_Serine <-> CMP + H + 0.01 phosphatidylserine yeast specific | mitochondrion | - | CHO1 [YER026C] | -
phosphatidylserine decarboxylase yeast specific mitochondrial | H + 0.01 phosphatidylserine yeast specific -> CO2 + 0.01 phosphatidylethanolamine yeast specific | mitochondrion | - | PSD1 [YNL169C] | -
Ethanolamine kinase | ATP + Ethanolamine -> ADP + Ethanolamine_phosphate + H | cytoplasm | 2.7.1.82 | EKI1 [YDR147W] | -
phosphoethanolamine cytidyltransferase | CTP + Ethanolamine_phosphate + H -> CDPethanolamine + Diphosphate | cytoplasm | 2.7.7.14 | ECT1 [YGR007W] | -
Ethanolaminephosphotransferase yeast specific | 0.01 1 2 Diacylglycerol yeast specific + CDPethanolamine <-> CMP + H + 0.01 phosphatidylethanolamine yeast specific | cytoplasm | - | EPT1 [YHR123W] | -
phosphatidylethanolamine N methyltransferase yeast specific | S Adenosyl L methionine + 0.01 phosphatidylethanolamine yeast specific -> S Adenosyl L homocysteine + H + 0.01 Phosphatidyl N methylethanolamine yeast specific | cytoplasm | - | CHO2 [YGR157W] | -
methylene fatty acyl phospholipid synthase yeast specific | S Adenosyl L methionine + 0.01 Phosphatidyl N methylethanolamine yeast specific -> S Adenosyl L homocysteine + H + 0.01 Phosphatidyl N dimethylethanolamine | cytoplasm | - | OPI3 [YJR073C] | -
Phosphatidyl N methylethanolamine N methyltransferase yeast specific | S Adenosyl L methionine + 0.01 Phosphatidyl N dimethylethanolamine -> S Adenosyl L homocysteine + H + 0.01 Phosphatidylcholine yeast specific | cytoplasm | - | OPI3 [YJR073C] | -
glycerol 3 phosphate acyltransferase glycerol 3 phosphate yeast specific | 0.02 Decanoyl CoA n C100CoA + 0.06 Dodecanoyl CoA n C120CoA + Glycerol 3 phosphate + 0.17 Hexadecenoyl CoA n C161CoA + 0.09 Octadecynoyl CoA n C182CoA + 0.24 Octadecenoyl CoA n C181CoA + 0.27 Palmitoyl CoA n C160CoA + 0.05 Stearoyl CoA n C180CoA + 0.1 Tetradecanoyl CoA n C140CoA -> 0.01 1 Acyl sn glycerol 3 phosphate + Coenzyme_A | cytoplasm | - | GPT2 [YKR067W] or SCT1 [YBL011W] | -
1 Acyl glycerol 3 phosphate acyltransferase yeast specific | 0.01 1 Acyl sn glycerol 3 phosphate + 0.02 Decanoyl CoA n C100CoA + 0.06 Dodecanoyl CoA n C120CoA + 0.17 Hexadecenoyl CoA n C161CoA + 0.09 Octadecynoyl CoA n C182CoA + 0.24 Octadecenoyl CoA n C181CoA + 0.27 Palmitoyl CoA n C160CoA + 0.05 Stearoyl CoA n C180CoA + 0.1 Tetradecanoyl CoA n C140CoA -> Coenzyme_A + 0.01 Phosphatidate yeast specific | cytoplasm | - | SLC1 [YDL052C] | -
diacylglycerol pyrophosphate phosphatase yeast specific | H2O + 0.01 Phosphatidate yeast specific -> 0.01 1 2 Diacylglycerol yeast specific + Phosphate | cytoplasm | - | LPP1 [YDR503C] or DPP1 [YDR284C] | -
CDP Diacylglycerol synthetase yeast specific | CTP + H + 0.01 Phosphatidate yeast specific <-> 0.01 CDPdiacylglycerol yeast specific + Diphosphate | cytoplasm | - | CDS1 [YBR029C] | -
phosphatidylinositol synthase yeast specific | 0.01 CDPdiacylglycerol yeast specific + myo_Inositol -> CMP + H + 0.01 phosphatidyl 1D myo inositol yeast specific | cytoplasm | - | PIS1 [YPR113W] | -
phosphatidylserine synthase yeast specific | 0.01 CDPdiacylglycerol yeast specific + L_Serine <-> CMP + H + 0.01 phosphatidylserine yeast specific | cytoplasm | - | CHO1 [YER026C] | -
phosphatidate kinase yeast specific | ATP + 0.01 Phosphatidate yeast specific -> ADP + 0.01 diacylglycerol pyrophosphate yeast specific | cytoplasm | - | - | -
lipid phosphate phosphatase yeast specific | 0.01 diacylglycerol pyrophosphate yeast specific + H2O -> H + 0.01 Phosphatidate yeast specific + Phosphate | cytoplasm | - | DPP1 [YDR284C] or LPP1 [YDR503C] | -
glycerol 3 phosphate acyltransferase glycerone phosphate yeast specific | 0.02 Decanoyl CoA n C100CoA + 0.06 Dodecanoyl CoA n C120CoA + Dihydroxyacetone_phosphate + 0.17 Hexadecenoyl CoA n C161CoA + 0.09 Octadecynoyl CoA n C182CoA + 0.24 Octadecenoyl CoA n C181CoA + 0.27 Palmitoyl CoA n C160CoA + 0.05 Stearoyl CoA n C180CoA + 0.1 Tetradecanoyl CoA n C140CoA -> 0.01 1 Acyl glycerone 3 phosphate yeast specific + Coenzyme_A | cytoplasm | - | GPT2 [YKR067W] or SCT1 [YBL011W] | -
acyldihydroxyacetonephosphate reductase yeast specific | 0.01 1 Acyl glycerone 3 phosphate yeast specific + H + Nicotinamide adenine dinucleotide phosphate reduced -> 0.01 1 Acyl sn glycerol 3 phosphate + NADP+ | cytoplasm | - | AYR1 [YIL124W] | -
Lyso phosphatidylcholine acyltransferase acyltransferase yeast specific | 0.01 1 Acyl sn glycerol 3 phosphocholine yeast specific + 0.02 Decanoyl CoA n C100CoA + 0.06 Dodecanoyl CoA n C120CoA + 0.17 Hexadecenoyl CoA n C161CoA + 0.09 Octadecynoyl CoA n C182CoA + 0.24 Octadecenoyl CoA n C181CoA + 0.27 Palmitoyl CoA n C160CoA + 0.05 Stearoyl CoA n C180CoA + 0.1 Tetradecanoyl CoA n C140CoA -> Coenzyme_A + 0.01 Phosphatidylcholine yeast specific | cytoplasm | - | TAZ1 [YPR140W] | -
myo Inositol 1 phosphate synthase | D Glucose 6 phosphate -> 1D myo Inositol 1 phosphate | cytoplasm | 5.5.1.4 | INO1 [YJL153C] | -
myo inositol 1 phosphatase | H2O + 1D myo Inositol 1 phosphate -> myo_Inositol + Phosphate | cytoplasm | 3.1.3.25 | INM1 [YHR046C] | -
phosphatidylserine decarboxylase yeast specific vacuolar | H + 0.01 phosphatidylserine yeast specific -> CO2 + 0.01 phosphatidylethanolamine yeast specific | vacuole | - | PSD2 [YGR170W] | -
1 phosphatidylinositol 3 5 bisphosphate 5 phosphatase yeast specific | H2O + 0.01 1 Phosphatidyl D myo inositol 3 5 bisphosphate yeast specific -> Phosphate + 0.01 phosphatidyl 1D myo 3 inositol yeast specific | cytoplasm | - | INP52 [YNL106C] or INP53 [YOR109W] or SAC1 [YKL212W] | -
phosphatidylinositol 3 phosphate 5 kinase yeast specfic | ATP + 0.01 phosphatidyl 1D myo 3 inositol yeast specific -> ADP + H + 0.01 1 Phosphatidyl D myo inositol 3 5 bisphosphate yeast specific | cytoplasm | - | FAB1 [YFR019W] | -
1 phosphatidylinositol 4 5 bisphosphate 5 phosphatase yeast specific | H2O + 0.01 1 Phosphatidyl D myo inositol 4 5 bisphosphate yeast specific -> Phosphate + 0.01 phosphatidyl 1D myo 4 inositol yeast specific | cytoplasm | - | INP52 [YNL106C] or INP53 [YOR109W] or INP54 [YOL065C] or INP51 [YIL002C] | -
phosphatidylinositol 4 phosphate 5 kinase yeast specfic | ATP + 0.01 phosphatidyl 1D myo 4 inositol yeast specific -> ADP + H + 0.01 1 Phosphatidyl D myo inositol 4 5 bisphosphate yeast specific | cytoplasm | - | MSS4 [YDR208W] | -

Genes: AYR1, SLC1, PCT1, CKI1, CPT1, EPT1, LPP1, DPP1, CDS1, EKI1, GPT2, SCT1, TAZ1, OPI3, INM1, INO1, ECT1, CHO2, INP52, INP53, SAC1, FAB1, INP54, INP51, MSS4, PIS1, PSD1, PSD2, CHO1

Subsystem: Phospholipid Biosynthesis